mandelate degradation I in an organism or community that the file does not name
Subsystem of filtered-Reactions.tbl (DriesClose/Validation-PaRMMoSaHN), a genome-scale metabolic model of an organism or community that the file does not name. It holds 11 reactions and 1 gene.

- H2O + NAD + p-Hydroxybenzaldehyde <-> 2 H+ + NADH + 4-Hydroxybenzoate in the cytosol. 4-hydroxybenzaldehyde:NAD+ oxidoreductase (EC 1.2.1.28), no gene assigned.
- H2O + NADP + p-Hydroxybenzaldehyde <-> 2 H+ + NADPH + 4-Hydroxybenzoate in the cytosol. 4-Hydroxybenzaldehyde:NADP+ oxidoreductase (EC 1.2.1.7), encoded by EGBHEG_12345.
- H2O + NAD + Benzaldehyde <-> 2 H+ + NADH + Benzoate in the cytosol. Benzaldehyde:NAD+ oxidoreductase (EC 1.2.1.28), encoded by EGBHEG_12345.
- H2O + NADP + Benzaldehyde <-> 2 H+ + NADPH + Benzoate in the cytosol. benzaldehyde:NADP+ oxidoreductase (EC 1.2.1.7), encoded by EGBHEG_12345.
- H2O + NADP + p-Tolualdehyde <-> 2 H+ + NADPH + Toluate in the cytosol. p-Methylbenzaldehyde:NADP+ oxidoreductase (EC 1.2.1.7), encoded by EGBHEG_12345.
- H2O + NAD + p-Tolualdehyde <-> 2 H+ + NADH + Toluate in the cytosol. Benzaldehyde dehydrogenase (EC 1.2.1.7), encoded by EGBHEG_12345.
- H2O + NADP + o-Tolualdehyde <-> 2 H+ + NADPH + o-Toluate in the cytosol. rxn03934 (EC 1.2.1.7), encoded by EGBHEG_12345.
- H2O + NADP + m-Tolualdehyde <-> 2 H+ + NADPH + m-toluate in the cytosol. rxn03935 (EC 1.2.1.7), encoded by EGBHEG_12345.
- H2O + NAD + m-Tolualdehyde <-> 2 H+ + NADH + m-toluate in the cytosol. Benzaldehyde dehydrogenase (EC 1.2.1.7), encoded by EGBHEG_12345.
- H2O + NADP + 3-Hydroxybenzaldehyde <-> 2 H+ + NADPH + 3-Hydroxybenzoate in the cytosol. 3-hydroxybenzaldehyde:NADP+ oxidoreductase (EC 1.2.1.7), encoded by EGBHEG_12345.
- H2O + NAD + 3-Hydroxybenzaldehyde <-> 2 H+ + NADH + 3-Hydroxybenzoate in the cytosol. 3-hydroxybenzaldehyde:NAD+ oxidoreductase (EC 1.2.1.28), no gene assigned.